# Efferocytosis - Burkholderia glumae LMG 2196 = ATCC 33617
KEGG pathway bgu04148
Organism: Burkholderia glumae LMG 2196 = ATCC 33617 (Prokaryotes > Bacteria > Betaproteobacteria > Burkholderia)
The steps and any description are KEGG's general ones. This genome's genes are matched to them by orthology.
Only part of this genome's gene assignments is listed here.
Class: Cellular Processes > Transport and catabolism

Genes
  petA (KS03_1291): ubiquinol-cytochrome c reductase, iron-sulfur subunit [K00411; EC 7.1.1.8]
